Biosynthesis of secondary metabolites - Setaria viridis (green foxtail) (part 1 of 4)
KEGG pathway svs01110
Organism: Setaria viridis (green foxtail) (Eukaryotes > Plants > Monocots > Grass family)
Projected from a reference pathway through KEGG orthologs, so not all of it need apply to this organism.
Only part of this genome's gene assignments is listed here.
Class: Pathway map

[Jasmonic acid biosynthesis (module M00113, complete in this genome)]
1) (9Z,12Z,15Z)-Octadecatrienoic acid <=> 13(S)-HPOT. (9Z,12Z,15Z)-Octadecatrienoic acid + Oxygen <=> 13(S)-HPOT (R07869, EC 1.13.11.12). Catalysed by lipoxygenase: 117837168, 117844140, 117850875, 117851960, 117860436, 117864503.
2) 13(S)-HPOT <=> (9Z,15Z)-(13S)-12,13-Epoxyoctadeca-9,11,15-trienoic acid. 13(S)-HPOT <=> (9Z,15Z)-(13S)-12,13-Epoxyoctadeca-9,11,15-trienoic acid + H2O (R07863, EC 4.2.1.92). Catalysed by hydroperoxide dehydratase: 117836966.
3) (9Z,15Z)-(13S)-12,13-Epoxyoctadeca-9,11,15-trienoic acid <=> (9S,13S,15Z)-12-Oxophyto-10,15-dienoate (R03402, EC 5.3.99.6). Catalysed by allene oxide cyclase: 117840603.
4) (9S,13S,15Z)-12-Oxophyto-10,15-dienoate <=> (9S,13S,15Z)-12-Oxo-10,11-dihydrophyto-15-enoate. (9S,13S,15Z)-12-Oxo-10,11-dihydrophyto-15-enoate + NADP+ <=> (9S,13S,15Z)-12-Oxophyto-10,15-dienoate + NADPH + H+ (R03401, EC 1.3.1.42). Catalysed by 12-oxophytodienoic acid reductase: 117847303, 117851496, 117861398, 117863358.
5) (9S,13S,15Z)-12-Oxo-10,11-dihydrophyto-15-enoate <=> OPC8-CoA. Reaction R07887.
6) OPC8-CoA <=> trans-2-Enoyl-OPC8-CoA. OPC8-CoA + FAD <=> trans-2-Enoyl-OPC8-CoA + FADH2 (R07888, EC 1.3.3.6). Catalysed by acyl-CoA oxidase: 117852551, 117854571, 117862635.
7) trans-2-Enoyl-OPC8-CoA <=> 3-Oxo-OPC8-CoA. 3-Hydroxy-OPC8-CoA <=> trans-2-Enoyl-OPC8-CoA + H2O (R07889, EC 4.2.1.17). Catalysed by enoyl-CoA hydratase/3-hydroxyacyl-CoA dehydrogenase: 117849540, 117856783. Alternatively: 3-Hydroxy-OPC8-CoA + NAD+ <=> 3-Oxo-OPC8-CoA + NADH + H+ (R07890, EC 1.1.1.211, 1.1.1.35). Catalysed by enoyl-CoA hydratase/3-hydroxyacyl-CoA dehydrogenase: 117849540, 117856783.
8) 3-Oxo-OPC8-CoA <=> OPC6-CoA. OPC6-CoA + Acetyl-CoA <=> CoA + 3-Oxo-OPC8-CoA (R07891, EC 2.3.1.16). Catalysed by acetyl-CoA acyltransferase 1: 117841576.
9) OPC6-CoA <=> trans-2-Enoyl-OPC6-CoA. OPC6-CoA + FAD <=> trans-2-Enoyl-OPC6-CoA + FADH2 (R07892, EC 1.3.3.6). Catalysed by acyl-CoA oxidase: 117852551, 117854571, 117862635.
10) trans-2-Enoyl-OPC6-CoA <=> 3-Oxo-OPC6-CoA. 3-Hydroxy-OPC6-CoA <=> trans-2-Enoyl-OPC6-CoA + H2O (R07893, EC 4.2.1.17). Catalysed by enoyl-CoA hydratase/3-hydroxyacyl-CoA dehydrogenase: 117849540, 117856783. Alternatively: 3-Hydroxy-OPC6-CoA + NAD+ <=> 3-Oxo-OPC6-CoA + NADH + H+ (R07894, EC 1.1.1.211, 1.1.1.35). Catalysed by enoyl-CoA hydratase/3-hydroxyacyl-CoA dehydrogenase: 117849540, 117856783.
11) 3-Oxo-OPC6-CoA <=> OPC4-CoA. OPC4-CoA + Acetyl-CoA <=> CoA + 3-Oxo-OPC6-CoA (R07895, EC 2.3.1.16). Catalysed by acetyl-CoA acyltransferase 1: 117841576.
12) OPC4-CoA <=> trans-2-Enoyl-OPC4-CoA. OPC4-CoA + FAD <=> trans-2-Enoyl-OPC4-CoA + FADH2 (R07896, EC 1.3.3.6). Catalysed by acyl-CoA oxidase: 117852551, 117854571, 117862635.
13) trans-2-Enoyl-OPC4-CoA <=> 3-Oxo-OPC4-CoA. 3-Hydroxy-OPC4-CoA <=> trans-2-Enoyl-OPC4-CoA + H2O (R07897, EC 4.2.1.17). Catalysed by enoyl-CoA hydratase/3-hydroxyacyl-CoA dehydrogenase: 117849540, 117856783. Alternatively: 3-Hydroxy-OPC4-CoA + NAD+ <=> 3-Oxo-OPC4-CoA + NADH + H+ (R07898, EC 1.1.1.211, 1.1.1.35). Catalysed by enoyl-CoA hydratase/3-hydroxyacyl-CoA dehydrogenase: 117849540, 117856783.
14) 3-Oxo-OPC4-CoA <=> (+)-7-Isojasmonic acid CoA. (+)-7-Isojasmonic acid CoA + Acetyl-CoA <=> CoA + 3-Oxo-OPC4-CoA (R07899, EC 2.3.1.16). Catalysed by acetyl-CoA acyltransferase 1: 117841576.
15) (+)-7-Isojasmonic acid CoA => (+)-7-Isojasmonic acid. Reaction R07902.

[Phytosterol biosynthesis, squalene 2,3-epoxide => campesterol/sitosterol (module M00917, complete in this genome)]
1) (S)-2,3-Epoxysqualene <=> Cycloartenol (R03200, EC 5.4.99.8). Catalysed by cycloartenol synthase: 117850810.
2) Cycloartenol <=> 24-Methylidenecycloartanol. Cycloartenol + S-Adenosyl-L-methionine <=> 24-Methylidenecycloartanol + S-Adenosyl-L-homocysteine (R07481, EC 2.1.1.41). Catalysed by sterol 24-C-methyltransferase: 117866533.
3) 24-Methylidenecycloartanol <=> 3beta-Hydroxy-4beta,14alpha-dimethyl-9beta,19-cyclo-5alpha-ergost-24(24(1))-en-4alpha-carboxylate. Reaction R12377.
4) 3beta-Hydroxy-4beta,14alpha-dimethyl-9beta,19-cyclo-5alpha-ergost-24(24(1))-en-4alpha-carboxylate <=> Cycloeucalenone. 3beta-Hydroxy-4beta,14alpha-dimethyl-9beta,19-cyclo-5alpha-ergost-24(24(1))-en-4alpha-carboxylate + NAD+ <=> Cycloeucalenone + NADH + CO2 + H+ (R12371, EC 1.1.1.418). Catalysed by plant 3beta-hydroxysteroid-4alpha-carboxylate 3-dehydrogenase: 117835670, 117836785, 117846541.
5) Cycloeucalenone <=> Cycloeucalenol. Reaction R12399.
6) Cycloeucalenol <=> Obtusifoliol (R03775, EC 5.5.1.9). Catalysed by cycloeucalenol cycloisomerase: 117850911.
7) Obtusifoliol <=> 4alpha-Methyl-5alpha-ergosta-8,14,24(28)-trien-3beta-ol. Reaction R05731.
8) 4alpha-Methyl-5alpha-ergosta-8,14,24(28)-trien-3beta-ol <=> 4alpha-Methylfecosterol. 4alpha-Methyl-5alpha-ergosta-8,14,24(28)-trien-3beta-ol + NADPH + H+ <=> 4alpha-Methylfecosterol + NADP+ (R07483, EC 1.3.1.70). Catalysed by Delta14-sterol reductase: 117846046.
9) 4alpha-Methylfecosterol <=> 24-Methylenelophenol (R07484, EC 5.3.3.5). Catalysed by cholestenol Delta-isomerase: 117858677.
10) 24-Methylenelophenol <=> 24-Ethylidenelophenol. S-Adenosyl-L-methionine + 24-Methylenelophenol <=> S-Adenosyl-L-homocysteine + 24-Ethylidenelophenol (R05776, EC 2.1.1.143). Catalysed by 24-methylenesterol C-methyltransferase: 117839479.
11) 24-Ethylidenelophenol <=> 4alpha-Carboxy-stigmasta-7,24(24(1))-dien-3beta-ol. Reaction R12379.
12) 4alpha-Carboxy-stigmasta-7,24(24(1))-dien-3beta-ol <=> Avenastenone. 4alpha-Carboxy-stigmasta-7,24(24(1))-dien-3beta-ol + NAD+ <=> Avenastenone + NADH + CO2 + H+ (R12376, EC 1.1.1.418). Catalysed by plant 3beta-hydroxysteroid-4alpha-carboxylate 3-dehydrogenase: 117835670, 117836785, 117846541.
13) Avenastenone <=> Delta7-Avenasterol. Reaction R12401.
14) Delta7-Avenasterol <=> 5-Dehydroavenasterol. Delta7-Avenasterol + 2 Ferrocytochrome b5 + Oxygen + 2 H+ <=> 5-Dehydroavenasterol + 2 Ferricytochrome b5 + 2 H2O (R07486, EC 1.14.19.20). Catalysed by Delta7-sterol 5-desaturase: 117857749.
15) 5-Dehydroavenasterol <=> Isofucosterol (R07487, EC 1.3.1.21). Catalysed by 7-dehydrocholesterol reductase: 117850656.
16) Isofucosterol <=> beta-Sitosterol. Isofucosterol + NADPH + H+ <=> beta-Sitosterol + NADP+ (R07488, EC 1.3.1.-). Catalysed by Delta24-sterol reductase: 117838443.
17) From the product of step 9: 24-Methylenelophenol <=> 3beta-Hydroxyergosta-7,24(24(1))-dien-4alpha-carboxylate. Reaction R12378.
18) 3beta-Hydroxyergosta-7,24(24(1))-dien-4alpha-carboxylate <=> Episterone. 3beta-Hydroxyergosta-7,24(24(1))-dien-4alpha-carboxylate + NAD+ <=> Episterone + NADH + CO2 + H+ (R12375, EC 1.1.1.418). Catalysed by plant 3beta-hydroxysteroid-4alpha-carboxylate 3-dehydrogenase: 117835670, 117836785, 117846541.
19) Episterone <=> Episterol. Reaction R12400.
20) Episterol <=> 5-Dehydroepisterol. Episterol + 2 Ferrocytochrome b5 + Oxygen + 2 H+ <=> 5-Dehydroepisterol + 2 Ferricytochrome b5 + 2 H2O (R07491, EC 1.14.19.20). Catalysed by Delta7-sterol 5-desaturase: 117857749.
21) 5-Dehydroepisterol <=> 24-Methylenecholesterol (R07492, EC 1.3.1.21). Catalysed by 7-dehydrocholesterol reductase: 117850656.
22) 24-Methylenecholesterol <=> Campesterol. 24-Methylenecholesterol + NADPH + H+ <=> Campesterol + NADP+ (R07493, EC 1.3.1.-). Catalysed by Delta24-sterol reductase: 117838443.

[Tocopherol/tocotorienol biosynthesis, homogentisate + phytyl/geranylgeranyl-PP => tocopherol/tocotorienol (module M00112, complete in this genome)]
1) Phytyl diphosphate + Homogentisate <=> 2-Methyl-6-phytylquinol. Phytyl diphosphate + Homogentisate <=> 2-Methyl-6-phytylquinol + Diphosphate + CO2 (R07500, EC 2.5.1.115). Catalysed by homogentisate phytyltransferase / homogentisate geranylgeranyltransferase: 117851826, 117854003.
2) 2-Methyl-6-phytylquinol <=> 2,3-Dimethyl-5-phytylquinol. 2-Methyl-6-phytylquinol + S-Adenosyl-L-methionine <=> 2,3-Dimethyl-5-phytylquinol + S-Adenosyl-L-homocysteine (R07501, EC 2.1.1.295). Catalysed by MPBQ/MSBQ methyltransferase: 117847771.
3) 2,3-Dimethyl-5-phytylquinol <=> gamma-Tocopherol (R07502, EC 5.5.1.24). Catalysed by tocopherol cyclase: 117851187.
4) gamma-Tocopherol <=> alpha-Tocopherol. S-Adenosyl-L-methionine + gamma-Tocopherol <=> S-Adenosyl-L-homocysteine + alpha-Tocopherol (R07236, EC 2.1.1.95). Catalysed by tocopherol O-methyltransferase: 117834521.
5) From the product of step 1: 2-Methyl-6-phytylquinol <=> delta-Tocopherol (R07503, EC 5.5.1.24). Catalysed by tocopherol cyclase: 117851187.
6) delta-Tocopherol <=> beta-Tocopherol. delta-Tocopherol + S-Adenosyl-L-methionine <=> beta-Tocopherol + S-Adenosyl-L-homocysteine (R07504, EC 2.1.1.95). Catalysed by tocopherol O-methyltransferase: 117834521.
7) From the substrate of step 1: Geranylgeranyl diphosphate + Homogentisate <=> 6-Geranylgeranyl-2-methylbenzene-1,4-diol. Geranylgeranyl diphosphate + Homogentisate <=> Diphosphate + 6-Geranylgeranyl-2-methylbenzene-1,4-diol + CO2 (R10708, EC 2.5.1.116). Catalysed by homogentisate phytyltransferase / homogentisate geranylgeranyltransferase: 117851826, 117854003.
8) 6-Geranylgeranyl-2-methylbenzene-1,4-diol <=> 6-Geranylgeranyl-2,3-dimethylbenzene-1,4-diol. S-Adenosyl-L-methionine + 6-Geranylgeranyl-2-methylbenzene-1,4-diol <=> S-Adenosyl-L-homocysteine + 6-Geranylgeranyl-2,3-dimethylbenzene-1,4-diol (R10710, EC 2.1.1.295). Catalysed by MPBQ/MSBQ methyltransferase: 117847771.
9) 6-Geranylgeranyl-2,3-dimethylbenzene-1,4-diol <=> gamma-Tocotrienol. gamma-Tocotrienol <=> 6-Geranylgeranyl-2,3-dimethylbenzene-1,4-diol (R10624, EC 5.5.1.24). Catalysed by tocopherol cyclase: 117851187.
10) gamma-Tocotrienol <=> alpha-Tocotrienol. S-Adenosyl-L-methionine + gamma-Tocotrienol <=> S-Adenosyl-L-homocysteine + alpha-Tocotrienol (R10491, EC 2.1.1.95). Catalysed by tocopherol O-methyltransferase: 117834521.
11) From the product of step 7: 6-Geranylgeranyl-2-methylbenzene-1,4-diol <=> delta-Tocotrienol. delta-Tocotrienol <=> 6-Geranylgeranyl-2-methylbenzene-1,4-diol (R10623, EC 5.5.1.24). Catalysed by tocopherol cyclase: 117851187.
12) delta-Tocotrienol <=> beta-Tocotrienol. S-Adenosyl-L-methionine + delta-Tocotrienol <=> S-Adenosyl-L-homocysteine + beta-Tocotrienol (R10492, EC 2.1.1.95). Catalysed by tocopherol O-methyltransferase: 117834521.

[Lycopene biosynthesis, geranylgeranyl-PP => lycopene (module M00097, complete in this genome)]
1) Geranylgeranyl diphosphate <=> Prephytoene diphosphate. 2 Geranylgeranyl diphosphate <=> Diphosphate + Prephytoene diphosphate (R02065, EC 2.5.1.32). Catalysed by 15-cis-phytoene synthase: 117846802.
2) Prephytoene diphosphate <=> 15-cis-Phytoene. Prephytoene diphosphate <=> Diphosphate + 15-cis-Phytoene (R04218, EC 2.5.1.32). Catalysed by 15-cis-phytoene synthase: 117846802.
3) 15-cis-Phytoene <=> 15,9'-dicis-Phytofluene. 15-cis-Phytoene + Plastoquinone <=> 15,9'-dicis-Phytofluene + Plastoquinol (R09653, EC 1.3.5.5). Catalysed by 15-cis-phytoene desaturase: 117835062.
4) 15,9'-dicis-Phytofluene <=> 9,15,9'-tricis-zeta-Carotene. 15,9'-dicis-Phytofluene + Plastoquinone <=> 9,15,9'-tricis-zeta-Carotene + Plastoquinol (R09654, EC 1.3.5.5). Catalysed by 15-cis-phytoene desaturase: 117835062.
5) 9,15,9'-tricis-zeta-Carotene <=> 9,9'-dicis-zeta-Carotene (R09655, EC 5.2.1.12). Catalysed by zeta-carotene isomerase: 117848203.
6) 9,9'-dicis-zeta-Carotene <=> 7,9,9'-tricis-Neurosporene. 9,9'-dicis-zeta-Carotene + Quinone <=> 7,9,9'-tricis-Neurosporene + Hydroquinone (R09656, EC 1.3.5.6). Catalysed by zeta-carotene desaturase: 117843813.
7) 7,9,9'-tricis-Neurosporene <=> 7,9,7',9'-tetracis-Lycopene. 7,9,9'-tricis-Neurosporene + Quinone <=> 7,9,7',9'-tetracis-Lycopene + Hydroquinone (R09658, EC 1.3.5.6). Catalysed by zeta-carotene desaturase: 117843813.
8) 7,9,7',9'-tetracis-Lycopene <=> Lycopene (R07512, EC 5.2.1.13). Catalysed by prolycopene isomerase: 117833306.
9) From the product of step 2: 15-cis-Phytoene <=> all-trans-Phytofluene. Reaction R09692.
10) all-trans-Phytofluene <=> all-trans-zeta-Carotene. all-trans-Phytofluene + Acceptor <=> all-trans-zeta-Carotene + Reduced acceptor (R04787, EC 1.3.5.5). Catalysed by 15-cis-phytoene desaturase: 117835062.
11) all-trans-zeta-Carotene <=> all-trans-Neurosporene. all-trans-zeta-Carotene + Reduced acceptor + Oxygen <=> all-trans-Neurosporene + 2 H2O + Acceptor (R04798, EC 1.3.5.6). Catalysed by zeta-carotene desaturase: 117843813.
12) all-trans-Neurosporene <=> Lycopene. all-trans-Neurosporene + Reduced acceptor + Oxygen <=> Lycopene + Acceptor + 2 H2O (R04800, EC 1.3.5.6). Catalysed by zeta-carotene desaturase: 117843813.

[Phylloquinone biosynthesis, chorismate (+ phytyl-PP) => phylloquinol (module M00932, complete in this genome)]
1) Chorismate <=> Isochorismate (R01717, EC 5.4.4.2). Catalysed by menaquinone-specific isochorismate synthase: 117843309; isochorismate synthase / 2-succinyl-5-enolpyruvyl-6-hydroxy-3-cyclohexene-1-carboxylate synthase / 2-succinyl-6-hydroxy-2,4-cyclohexadiene-1-carboxylate synthase / o-succinylbenzoate synthase: 117859232.
2) Isochorismate <=> 2-Succinyl-5-enolpyruvyl-6-hydroxy-3-cyclohexene-1-carboxylate. Isochorismate + 2-Oxoglutarate <=> 2-Succinyl-5-enolpyruvyl-6-hydroxy-3-cyclohexene-1-carboxylate + CO2 (R08165, EC 2.2.1.9). Catalysed by isochorismate synthase / 2-succinyl-5-enolpyruvyl-6-hydroxy-3-cyclohexene-1-carboxylate synthase / 2-succinyl-6-hydroxy-2,4-cyclohexadiene-1-carboxylate synthase / o-succinylbenzoate synthase: 117859232.
3) 2-Succinyl-5-enolpyruvyl-6-hydroxy-3-cyclohexene-1-carboxylate <=> (1R,6R)-6-Hydroxy-2-succinylcyclohexa-2,4-diene-1-carboxylate. 2-Succinyl-5-enolpyruvyl-6-hydroxy-3-cyclohexene-1-carboxylate <=> (1R,6R)-6-Hydroxy-2-succinylcyclohexa-2,4-diene-1-carboxylate + Pyruvate (R08166, EC 4.2.99.20). Catalysed by isochorismate synthase / 2-succinyl-5-enolpyruvyl-6-hydroxy-3-cyclohexene-1-carboxylate synthase / 2-succinyl-6-hydroxy-2,4-cyclohexadiene-1-carboxylate synthase / o-succinylbenzoate synthase: 117859232.
4) (1R,6R)-6-Hydroxy-2-succinylcyclohexa-2,4-diene-1-carboxylate <=> 2-Succinylbenzoate. 2-Succinylbenzoate + H2O <=> (1R,6R)-6-Hydroxy-2-succinylcyclohexa-2,4-diene-1-carboxylate (R04031, EC 4.2.1.113). Catalysed by isochorismate synthase / 2-succinyl-5-enolpyruvyl-6-hydroxy-3-cyclohexene-1-carboxylate synthase / 2-succinyl-6-hydroxy-2,4-cyclohexadiene-1-carboxylate synthase / o-succinylbenzoate synthase: 117859232.
5) 2-Succinylbenzoate <=> 2-Succinylbenzoyl-CoA. ATP + 2-Succinylbenzoate + CoA <=> AMP + Diphosphate + 2-Succinylbenzoyl-CoA (R04030, EC 6.2.1.26). Catalysed by o-succinylbenzoate---CoA ligase: 117860962.
6) 2-Succinylbenzoyl-CoA <=> 1,4-Dihydroxy-2-naphthoyl-CoA. 2-Succinylbenzoyl-CoA <=> 1,4-Dihydroxy-2-naphthoyl-CoA + H2O (R07263, EC 4.1.3.36). Catalysed by naphthoate synthase: 117855331.
7) 1,4-Dihydroxy-2-naphthoyl-CoA <=> 1,4-Dihydroxy-2-naphthoate. 1,4-Dihydroxy-2-naphthoyl-CoA + H2O <=> 1,4-Dihydroxy-2-naphthoate + CoA (R07262, EC 3.1.2.28). Catalysed by 1,4-dihydroxy-2-naphthoyl-CoA hydrolase: 117839759, 117848862, 117850650, 117850651.
8) 1,4-Dihydroxy-2-naphthoate => 2-Carboxy-1,4-naphthoquinone. Reaction R12254.
9) 2-Carboxy-1,4-naphthoquinone + Phytyl diphosphate <=> 2-Phytyl-1,4-naphthoquinone. Phytyl diphosphate + 2-Carboxy-1,4-naphthoquinone <=> 2-Phytyl-1,4-naphthoquinone + Diphosphate + CO2 (R12255, EC 2.5.1.130). Catalysed by 2-carboxy-1,4-naphthoquinone phytyltransferase: 117838040.
10) 2-Phytyl-1,4-naphthoquinone <=> Demethylphylloquinol. 2-Phytyl-1,4-naphthoquinone + NADPH + H+ <=> Demethylphylloquinol + NADP+ (R11061, EC 1.6.5.12). Catalysed by demethylphylloquinone reductase: 117852339.
11) Demethylphylloquinol <=> Phylloquinol. Demethylphylloquinol + S-Adenosyl-L-methionine <=> Phylloquinol + S-Adenosyl-L-homocysteine (R04994, EC 2.1.1.329). Catalysed by demethylphylloquinol methyltransferase: 117863501.

[Monolignol biosynthesis, phenylalanine/tyrosine => monolignol (module M00039, complete in this genome)]
1) L-Phenylalanine <=> trans-Cinnamate. L-Phenylalanine <=> trans-Cinnamate + Ammonia (R00697, EC 4.3.1.24, 4.3.1.25). Catalysed by phenylalanine ammonia-lyase: 117836977, 117857065, 117865862; phenylalanine/tyrosine ammonia-lyase: 117862866, 117864498.
2) trans-Cinnamate <=> 4-Coumarate. trans-Cinnamate + [Reduced NADPH---hemoprotein reductase] + Oxygen <=> 4-Coumarate + [Oxidized NADPH---hemoprotein reductase] + H2O (R02253, EC 1.14.14.91). Catalysed by trans-cinnamate 4-monooxygenase: 117848910, 117850934, 117855309.
3) New starting compound: L-Tyrosine <=> 4-Coumarate. L-Tyrosine <=> 4-Coumarate + Ammonia (R00737, EC 4.3.1.25). Catalysed by phenylalanine/tyrosine ammonia-lyase: 117862866, 117864498.
4) 4-Coumarate <=> p-Coumaroyl-CoA. ATP + 4-Coumarate + CoA <=> AMP + Diphosphate + p-Coumaroyl-CoA (R01616, EC 6.2.1.12). Catalysed by 4-coumarate--CoA ligase: 117834046, 117834095, 117836629, 117836725, 117837370, 117837975, 117840763, 117840893, 117846890, 117850698, 117852348, 117858119, 117859793, 117859839, 117860009, 117865215.
5) p-Coumaroyl-CoA <=> 4-Hydroxycinnamyl aldehyde. Reaction R01615.
6) 4-Hydroxycinnamyl aldehyde <=> 4-Coumaryl alcohol. Reaction R07437.
7) From the product of step 4: p-Coumaroyl-CoA <=> 4-Coumaroylshikimate. p-Coumaroyl-CoA + Shikimate <=> CoA + 4-Coumaroylshikimate (R02416, EC 2.3.1.133). Catalysed by shikimate O-hydroxycinnamoyltransferase: 117842650, 117851992, 117857580, 117860187, 117861555, 117862822, 117865333.
8) 4-Coumaroylshikimate <=> 5-O-Caffeoylshikimic acid. 4-Coumaroylshikimate + [Reduced NADPH---hemoprotein reductase] + Oxygen <=> 5-O-Caffeoylshikimic acid + [Oxidized NADPH---hemoprotein reductase] + H2O (R06582, EC 1.14.14.96). Catalysed by 5-O-(4-coumaroyl)-D-quinate 3'-monooxygenase: 117849885.
9) 5-O-Caffeoylshikimic acid <=> Caffeoyl-CoA. 5-O-Caffeoylshikimic acid + CoA <=> Caffeoyl-CoA + Shikimate (R07433, EC 2.3.1.133). Catalysed by shikimate O-hydroxycinnamoyltransferase: 117842650, 117851992, 117857580, 117860187, 117861555, 117862822, 117865333.
10) Caffeoyl-CoA <=> Feruloyl-CoA. Reaction R01942.
11) Feruloyl-CoA <=> Coniferyl aldehyde. Reaction R02193.
12) Coniferyl aldehyde <=> Coniferyl alcohol. Reaction R02593.
13) From the product of step 11: Coniferyl aldehyde <=> 5-Hydroxyconiferaldehyde. Coniferyl aldehyde + NADPH + H+ + Oxygen <=> 5-Hydroxyconiferaldehyde + NADP+ + H2O (R06572, EC 1.14.13.-). Catalysed by ferulate-5-hydroxylase: 117840528.
14) 5-Hydroxyconiferaldehyde <=> Sinapoyl aldehyde. 5-Hydroxyconiferaldehyde + S-Adenosyl-L-methionine <=> Sinapoyl aldehyde + S-Adenosyl-L-homocysteine (R06576, EC 2.1.1.68). Catalysed by caffeic acid 3-O-methyltransferase / acetylserotonin O-methyltransferase / flavone 3'-O-methyltransferase: 117861177.
15) Sinapoyl aldehyde <=> Sinapyl alcohol. Reaction R03918.

[Riboflavin biosynthesis, plants and bacteria, GTP => riboflavin/FMN/FAD (module M00125, complete in this genome)]
1) GTP <=> 2,5-Diamino-6-(5-phospho-D-ribosylamino)pyrimidin-4(3H)-one. GTP + 4 H2O <=> Formate + 2,5-Diamino-6-(5-phospho-D-ribosylamino)pyrimidin-4(3H)-one + 2 Orthophosphate (R00425, EC 3.5.4.25). Catalysed by 3,4-dihydroxy 2-butanone 4-phosphate synthase / GTP cyclohydrolase II: 117861218.
2) 2,5-Diamino-6-(5-phospho-D-ribosylamino)pyrimidin-4(3H)-one <=> 5-Amino-6-(5'-phosphoribosylamino)uracil. Reaction R03459.
3) 5-Amino-6-(5'-phosphoribosylamino)uracil <=> 5-Amino-6-(5'-phospho-D-ribitylamino)uracil. Reaction R03458.
4) 5-Amino-6-(5'-phospho-D-ribitylamino)uracil <=> 5-Amino-6-(1-D-ribitylamino)uracil. 5-Amino-6-(5'-phospho-D-ribitylamino)uracil + H2O <=> 5-Amino-6-(1-D-ribitylamino)uracil + Orthophosphate (R07280, EC 3.1.3.104). Catalysed by FMN hydrolase / 5-amino-6-(5-phospho-D-ribitylamino)uracil phosphatase: 117866300.
5) New starting compound: D-Ribulose 5-phosphate <=> L-3,4-Dihydroxybutan-2-one 4-phosphate. D-Ribulose 5-phosphate <=> L-3,4-Dihydroxybutan-2-one 4-phosphate + Formate (R07281, EC 4.1.99.12). Catalysed by 3,4-dihydroxy 2-butanone 4-phosphate synthase / GTP cyclohydrolase II: 117861218.
6) 5-Amino-6-(1-D-ribitylamino)uracil + L-3,4-Dihydroxybutan-2-one 4-phosphate <=> 6,7-Dimethyl-8-(D-ribityl)lumazine. 5-Amino-6-(1-D-ribitylamino)uracil + L-3,4-Dihydroxybutan-2-one 4-phosphate <=> 6,7-Dimethyl-8-(D-ribityl)lumazine + 2 H2O + Orthophosphate (R04457, EC 2.5.1.78). Catalysed by 6,7-dimethyl-8-ribityllumazine synthase: 117864110.
7) 6,7-Dimethyl-8-(D-ribityl)lumazine <=> Riboflavin. 2 6,7-Dimethyl-8-(D-ribityl)lumazine <=> Riboflavin + 5-Amino-6-(1-D-ribitylamino)uracil (R00066, EC 2.5.1.9). Catalysed by riboflavin synthase: 117851007.
8) Riboflavin <=> FMN. ATP + Riboflavin <=> ADP + FMN (R00549, EC 2.7.1.26). Catalysed by riboflavin kinase / FMN hydrolase: 117855181.
9) FMN <=> FAD. ATP + FMN <=> Diphosphate + FAD (R00161, EC 2.7.7.2). Catalysed by FAD synthetase: 117839381.

[Lysine biosynthesis, DAP aminotransferase pathway, aspartate => lysine (module M00527, complete in this genome)]
1) L-Aspartate <=> 4-Phospho-L-aspartate. ATP + L-Aspartate <=> ADP + 4-Phospho-L-aspartate (R00480, EC 2.7.2.4). Catalysed by aspartate kinase: 117838429, 117846378, 117857467.
2) 4-Phospho-L-aspartate <=> L-Aspartate 4-semialdehyde. L-Aspartate 4-semialdehyde + Orthophosphate + NADP+ <=> 4-Phospho-L-aspartate + NADPH + H+ (R02291, EC 1.2.1.11). Catalysed by aspartate-semialdehyde dehydrogenase: 117839402.
3) L-Aspartate 4-semialdehyde <=> (2S,4S)-4-Hydroxy-2,3,4,5-tetrahydrodipicolinate. L-Aspartate 4-semialdehyde + Pyruvate <=> (2S,4S)-4-Hydroxy-2,3,4,5-tetrahydrodipicolinate + H2O (R10147, EC 4.3.3.7). Catalysed by 4-hydroxy-tetrahydrodipicolinate synthase: 117863950.
4) (2S,4S)-4-Hydroxy-2,3,4,5-tetrahydrodipicolinate <=> 2,3,4,5-Tetrahydrodipicolinate. Reaction R04198 or R04199.
5) 2,3,4,5-Tetrahydrodipicolinate <=> LL-2,6-Diaminoheptanedioate. LL-2,6-Diaminoheptanedioate + 2-Oxoglutarate <=> 2,3,4,5-Tetrahydrodipicolinate + L-Glutamate + H2O (R07613, EC 2.6.1.83). Catalysed by LL-diaminopimelate aminotransferase: 117846069.
6) LL-2,6-Diaminoheptanedioate <=> meso-2,6-Diaminoheptanedioate (R02735, EC 5.1.1.7). Catalysed by diaminopimelate epimerase: 117848029.
7) meso-2,6-Diaminoheptanedioate <=> L-Lysine. meso-2,6-Diaminoheptanedioate <=> L-Lysine + CO2 (R00451, EC 4.1.1.20). Catalysed by diaminopimelate decarboxylase: 117847299.

[Valine/isoleucine biosynthesis, pyruvate => valine / 2-oxobutanoate => isoleucine (module M00019, complete in this genome)]
1) Pyruvate <=> (S)-2-Acetolactate. (S)-2-Acetolactate + CO2 <=> 2 Pyruvate (R00226, EC 2.2.1.6). Catalysed by acetolactate synthase I/II/III large subunit: 117852066; acetolactate synthase I/III small subunit: 117833495, 117861103.
2) (S)-2-Acetolactate <=> 3-Hydroxy-3-methyl-2-oxobutanoic acid. Reaction R05071.
3) 3-Hydroxy-3-methyl-2-oxobutanoic acid <=> (R)-2,3-Dihydroxy-3-methylbutanoate. Reaction R04440.
4) (R)-2,3-Dihydroxy-3-methylbutanoate <=> 3-Methyl-2-oxobutanoic acid. (R)-2,3-Dihydroxy-3-methylbutanoate <=> 3-Methyl-2-oxobutanoic acid + H2O (R04441, EC 4.2.1.9). Catalysed by dihydroxy-acid dehydratase: 117860550.
5) 3-Methyl-2-oxobutanoic acid <=> L-Valine. L-Valine + 2-Oxoglutarate <=> 3-Methyl-2-oxobutanoic acid + L-Glutamate (R01214, EC 2.6.1.42). Catalysed by branched-chain amino acid aminotransferase: 117864804.
6) New starting compound: 2-Oxobutanoate <=> (S)-2-Aceto-2-hydroxybutanoate. Pyruvate + 2-Oxobutanoate <=> (S)-2-Aceto-2-hydroxybutanoate + CO2 (R08648, EC 2.2.1.6). Catalysed by acetolactate synthase I/II/III large subunit: 117852066; acetolactate synthase I/III small subunit: 117833495, 117861103.
7) (S)-2-Aceto-2-hydroxybutanoate <=> (R)-3-Hydroxy-3-methyl-2-oxopentanoate. Reaction R05069.
8) (R)-3-Hydroxy-3-methyl-2-oxopentanoate <=> (R)-2,3-Dihydroxy-3-methylpentanoate. Reaction R05068.
9) (R)-2,3-Dihydroxy-3-methylpentanoate <=> (S)-3-Methyl-2-oxopentanoic acid. (R)-2,3-Dihydroxy-3-methylpentanoate <=> (S)-3-Methyl-2-oxopentanoic acid + H2O (R05070, EC 4.2.1.9). Catalysed by dihydroxy-acid dehydratase: 117860550.
10) (S)-3-Methyl-2-oxopentanoic acid <=> L-Isoleucine. L-Isoleucine + 2-Oxoglutarate <=> (S)-3-Methyl-2-oxopentanoic acid + L-Glutamate (R02199, EC 2.6.1.42). Catalysed by branched-chain amino acid aminotransferase: 117864804.

[Glyoxylate cycle (module M00012, complete in this genome)]
1) Acetyl-CoA + Oxaloacetate <=> Citrate. Citrate + CoA <=> Acetyl-CoA + H2O + Oxaloacetate (R00351, EC 2.3.3.1). Catalysed by citrate synthase: 117843728.
2) Citrate <=> cis-Aconitate. Citrate <=> cis-Aconitate + H2O (R01325, EC 4.2.1.3). Catalysed by aconitate hydratase: 117838259, 117860513.
3) cis-Aconitate <=> Isocitrate. Isocitrate <=> cis-Aconitate + H2O (R01900, EC 4.2.1.3). Catalysed by aconitate hydratase: 117838259, 117860513.
4) Isocitrate <=> Glyoxylate. Isocitrate <=> Succinate + Glyoxylate (R00479, EC 4.1.3.1). Catalysed by isocitrate/methylisocitrate lyase: 117842705.
5) Acetyl-CoA + Glyoxylate <=> (S)-Malate. (S)-Malate + CoA <=> Acetyl-CoA + H2O + Glyoxylate (R00472, EC 2.3.3.9). Catalysed by malate synthase: 117864082.
6) (S)-Malate <=> Oxaloacetate. (S)-Malate + NAD+ <=> Oxaloacetate + NADH + H+ (R00342, EC 1.1.1.37). Catalysed by malate dehydrogenase: 117838656, 117864487; malate dehydrogenase: 117841031, 117842850, 117848189, 117848209, 117850077, 117858487, 117860179.

[C5 isoprenoid biosynthesis, non-mevalonate pathway (module M00096, complete in this genome)]
1) D-Glyceraldehyde 3-phosphate + Pyruvate <=> 1-Deoxy-D-xylulose 5-phosphate. Reaction R05636.
2) 1-Deoxy-D-xylulose 5-phosphate <=> 2-C-Methyl-D-erythritol 4-phosphate. 2-C-Methyl-D-erythritol 4-phosphate + NADP+ <=> 1-Deoxy-D-xylulose 5-phosphate + NADPH + H+ (R05688, EC 1.1.1.267). Catalysed by 1-deoxy-D-xylulose-5-phosphate reductoisomerase: 117856010.
3) 2-C-Methyl-D-erythritol 4-phosphate <=> 4-(Cytidine 5'-diphospho)-2-C-methyl-D-erythritol. 2-C-Methyl-D-erythritol 4-phosphate + CTP <=> 4-(Cytidine 5'-diphospho)-2-C-methyl-D-erythritol + Diphosphate (R05633, EC 2.7.7.60). Catalysed by 2-C-methyl-D-erythritol 4-phosphate cytidylyltransferase: 117856941.
4) 4-(Cytidine 5'-diphospho)-2-C-methyl-D-erythritol <=> 2-Phospho-4-(cytidine 5'-diphospho)-2-C-methyl-D-erythritol. 4-(Cytidine 5'-diphospho)-2-C-methyl-D-erythritol + ATP <=> 2-Phospho-4-(cytidine 5'-diphospho)-2-C-methyl-D-erythritol + ADP (R05634, EC 2.7.1.148). Catalysed by 4-diphosphocytidyl-2-C-methyl-D-erythritol kinase: 117856452.
5) 2-Phospho-4-(cytidine 5'-diphospho)-2-C-methyl-D-erythritol <=> 2-C-Methyl-D-erythritol 2,4-cyclodiphosphate. 2-Phospho-4-(cytidine 5'-diphospho)-2-C-methyl-D-erythritol <=> 2-C-Methyl-D-erythritol 2,4-cyclodiphosphate + CMP (R05637, EC 4.6.1.12). Catalysed by 2-C-methyl-D-erythritol 2,4-cyclodiphosphate synthase: 117866927.
6) 2-C-Methyl-D-erythritol 2,4-cyclodiphosphate <=> 1-Hydroxy-2-methyl-2-butenyl 4-diphosphate. 2-C-Methyl-D-erythritol 2,4-cyclodiphosphate + 2 Reduced ferredoxin <=> 1-Hydroxy-2-methyl-2-butenyl 4-diphosphate + H2O + 2 Oxidized ferredoxin (R08689, EC 1.17.7.1). Catalysed by (E)-4-hydroxy-3-methylbut-2-enyl-diphosphate synthase: 117860799. Alternatively: 1-Hydroxy-2-methyl-2-butenyl 4-diphosphate + H2O + Oxidized flavodoxin <=> 2-C-Methyl-D-erythritol 2,4-cyclodiphosphate + Reduced flavodoxin (R10859, EC 1.17.7.3). Catalysed by (E)-4-hydroxy-3-methylbut-2-enyl-diphosphate synthase: 117860799.
7) 1-Hydroxy-2-methyl-2-butenyl 4-diphosphate <=> Isopentenyl diphosphate. Reaction R05884.
8) Isopentenyl diphosphate <=> Dimethylallyl diphosphate. Reaction R01123.

[Shikimate pathway, phosphoenolpyruvate + erythrose-4P => chorismate (module M00022, complete in this genome)]
1) Phosphoenolpyruvate + D-Erythrose 4-phosphate <=> 2-Dehydro-3-deoxy-D-arabino-heptonate 7-phosphate. Reaction R01826.
2) 2-Dehydro-3-deoxy-D-arabino-heptonate 7-phosphate <=> 3-Dehydroquinate. 2-Dehydro-3-deoxy-D-arabino-heptonate 7-phosphate <=> 3-Dehydroquinate + Orthophosphate (R03083, EC 4.2.3.4). Catalysed by 3-dehydroquinate synthase: 117845207.
3) 3-Dehydroquinate <=> 3-Dehydroshikimate. 3-Dehydroquinate <=> 3-Dehydroshikimate + H2O (R03084, EC 4.2.1.10). Catalysed by 3-dehydroquinate dehydratase / shikimate dehydrogenase: 117850395.
4) 3-Dehydroshikimate <=> Shikimate. Shikimate + NADP+ <=> 3-Dehydroshikimate + NADPH + H+ (R02413, EC 1.1.1.25). Catalysed by 3-dehydroquinate dehydratase / shikimate dehydrogenase: 117850395.
5) Shikimate <=> Shikimate 3-phosphate. Reaction R02412.
6) Shikimate 3-phosphate <=> 5-O-(1-Carboxyvinyl)-3-phosphoshikimate. Phosphoenolpyruvate + Shikimate 3-phosphate <=> Orthophosphate + 5-O-(1-Carboxyvinyl)-3-phosphoshikimate (R03460, EC 2.5.1.19). Catalysed by 3-phosphoshikimate 1-carboxyvinyltransferase: 117852394.
7) 5-O-(1-Carboxyvinyl)-3-phosphoshikimate <=> Chorismate. 5-O-(1-Carboxyvinyl)-3-phosphoshikimate <=> Chorismate + Orthophosphate (R01714, EC 4.2.3.5). Catalysed by chorismate synthase: 117840257.

[Tryptophan biosynthesis, chorismate => tryptophan (module M00023, complete in this genome)]
1) Chorismate <=> Anthranilate. Chorismate + Ammonia <=> Anthranilate + Pyruvate + H2O (R00985, EC 4.1.3.27). Catalysed by anthranilate synthase component II: 117838028. Alternatively: Chorismate + L-Glutamine <=> Anthranilate + Pyruvate + L-Glutamate (R00986, EC 4.1.3.27). Catalysed by anthranilate synthase component II: 117838028.
2) Anthranilate <=> N-(5-Phospho-D-ribosyl)anthranilate. N-(5-Phospho-D-ribosyl)anthranilate + Diphosphate <=> Anthranilate + 5-Phospho-alpha-D-ribose 1-diphosphate (R01073, EC 2.4.2.18). Catalysed by anthranilate phosphoribosyltransferase: 117839081.
3) N-(5-Phospho-D-ribosyl)anthranilate <=> 1-(2-Carboxyphenylamino)-1-deoxy-D-ribulose 5-phosphate. Reaction R03509.
4) 1-(2-Carboxyphenylamino)-1-deoxy-D-ribulose 5-phosphate <=> Indoleglycerol phosphate. 1-(2-Carboxyphenylamino)-1-deoxy-D-ribulose 5-phosphate <=> Indoleglycerol phosphate + CO2 + H2O (R03508, EC 4.1.1.48). Catalysed by indole-3-glycerol phosphate synthase: 117864348.
5) Indoleglycerol phosphate <=> L-Tryptophan. L-Serine + Indoleglycerol phosphate <=> L-Tryptophan + D-Glyceraldehyde 3-phosphate + H2O (R02722, EC 4.2.1.20). Catalysed by tryptophan synthase beta chain: 117861175; tryptophan synthase beta chain: 117851673.

[Heme biosynthesis, plants and bacteria, glutamate => heme (module M00121, complete in this genome)]
1) L-Glutamate <=> L-Glutamyl-tRNA(Glu). Reaction R05578.
2) L-Glutamyl-tRNA(Glu) <=> (S)-4-Amino-5-oxopentanoate. L-Glutamyl-tRNA(Glu) + NADPH + H+ <=> (S)-4-Amino-5-oxopentanoate + tRNA(Glu) + NADP+ (R04109, EC 1.2.1.70). Catalysed by glutamyl-tRNA reductase: 117838070.
3) (S)-4-Amino-5-oxopentanoate <=> 5-Aminolevulinate. 5-Aminolevulinate <=> (S)-4-Amino-5-oxopentanoate (R02272, EC 5.4.3.8). Catalysed by glutamate-1-semialdehyde 2,1-aminomutase: 117847001.
4) 5-Aminolevulinate <=> Porphobilinogen. 2 5-Aminolevulinate <=> Porphobilinogen + 2 H2O (R00036, EC 4.2.1.24). Catalysed by porphobilinogen synthase: 117852193.
5) Porphobilinogen <=> Hydroxymethylbilane. 4 Porphobilinogen + H2O <=> Hydroxymethylbilane + 4 Ammonia (R00084, EC 2.5.1.61). Catalysed by hydroxymethylbilane synthase: 117848872.
6) Hydroxymethylbilane <=> Uroporphyrinogen III. Hydroxymethylbilane <=> Uroporphyrinogen III + H2O (R03165, EC 4.2.1.75). Catalysed by uroporphyrinogen-III synthase: 117840410.
7) Uroporphyrinogen III <=> Coproporphyrinogen III. Reaction R03197.
8) Coproporphyrinogen III <=> Protoporphyrinogen IX. Reaction R03220 or R06895.
9) Protoporphyrinogen IX => Protoporphyrin. Reaction R03222 or R09489 or R12605.
10) Protoporphyrin <=> Heme. Reaction R00310.

[C5 isoprenoid biosynthesis, mevalonate pathway (module M00095, complete in this genome)]
1) Acetyl-CoA <=> Acetoacetyl-CoA. 2 Acetyl-CoA <=> CoA + Acetoacetyl-CoA (R00238, EC 2.3.1.16, 2.3.1.9). Catalysed by acetyl-CoA C-acetyltransferase: 117858102, 117859175, 117864996; acetyl-CoA acyltransferase 1: 117841576.
2) Acetoacetyl-CoA + Acetyl-CoA <=> (S)-3-Hydroxy-3-methylglutaryl-CoA. (S)-3-Hydroxy-3-methylglutaryl-CoA + CoA <=> Acetyl-CoA + H2O + Acetoacetyl-CoA (R01978, EC 2.3.3.10). Catalysed by hydroxymethylglutaryl-CoA synthase: 117837452, 117842964, 117860997.
3) (S)-3-Hydroxy-3-methylglutaryl-CoA <=> (R)-Mevalonate. Reaction R02082.
4) (R)-Mevalonate <=> (R)-5-Phosphomevalonate. Reaction R02245.
5) (R)-5-Phosphomevalonate <=> (R)-5-Diphosphomevalonate. ATP + (R)-5-Phosphomevalonate <=> ADP + (R)-5-Diphosphomevalonate (R03245, EC 2.7.4.2). Catalysed by phosphomevalonate kinase: 117839748.
